One subsystem of bin_151 (hariszaf/microbetag), a genome-scale metabolic model of an organism or community that the file does not name: 4 reactions and 4 genes.
The model file names no subsystems; reactions are grouped by the subsystem or pathway that their identifiers have in BiGG, VMH, KEGG or MetaCyc, so a group may be only a fragment of its pathway.

- L-Lysine <-> L-beta-Lysine in the cytosol. L-Lysine 2,3-aminomutase (EC 5.4.3.2), encoded by bin_151.peg.871.
- L-beta-Lysine <-> (3S,5S)-3,5-Diaminocaproate in the cytosol. (3S)-3,6-Diaminohexanoate 5,6-aminomutase (EC 5.4.3.3), encoded by bin_151.peg.2005 or bin_151.peg.2006.
- Acetoacetate + Butyryl-CoA <-> Butyrate + Acetoacetyl-CoA in the cytosol. Butanoyl-CoA:acetoacetate CoA-transferase (EC 2.8.3.9), encoded by bin_151.peg.1737.
- 2-Oxo-6-aminocaproate -> delta1-Piperideine-2-carboxylate + H2O + H+ in the cytosol. 6-Amino-2-oxohexanoate cyclation, no gene assigned.

Genes: bin_151.peg.871, bin_151.peg.1737, bin_151.peg.2005, bin_151.peg.2006

Subsystem: Lysine degradation